Valine, leucine and isoleucine degradation in Marinomonas mediterranea (strain ATCC 700492 / JCM 21426 / NBRC 103028 / MMB-1)
Subsystem of Path2Models BMID000000140467, a genome-scale metabolic model of Marinomonas mediterranea (strain ATCC 700492 / JCM 21426 / NBRC 103028 / MMB-1). It holds 24 reactions and 26 genes.
The model assigns no subsystems; reactions are grouped by the KEGG pathway of their KEGG reaction, so a group may be only a fragment of its pathway. Arrows are two-way because the pipeline did not curate directions.

- acetoacetate + succinyl-CoA(5-) <-> acetoacetyl-CoA(4-) + succinate(2-) in the intracellular. succinyl-CoA:acetoacetate CoA-transferase (EC 2.8.3.5), encoded by Marme_0434 or Marme_0435.
- CoA + acetoacetyl-CoA(4-) <-> 2 acetyl-CoA(4-) in the intracellular. Acetyl-CoA:acetyl-CoA C-acetyltransferase (EC 2.3.1.16, 2.3.1.9), encoded by Marme_0433.
- acetoacetate + acetyl-CoA(4-) <-> (3S)-3-hydroxy-3-methylglutaryl-CoA(5-) in the intracellular. (S)-3-hydroxy-3-methylglutaryl-CoA acetoacetate-lyase (acetyl-CoA-forming) (EC 4.1.3.4), encoded by Marme_2212 or MetaCyc_GCPW_2266_MONOMER.
- H2O + 3-methylglutaconyl-CoA <-> (3S)-3-hydroxy-3-methylglutaryl-CoA(5-) in the intracellular. (S)-3-Hydroxy-3-methylglutaryl-CoA hydro-lyase (trans-3-methylglutaconyl-CoA-forming) (EC 4.2.1.18), encoded by Marme_2210 or MetaCyc_GCPW_2264_MONOMER.
- H(+) + ADP + phosphate + 3-methylglutaconyl-CoA <-> ATP + 3-methylbut-2-enoyl-CoA + bicarbonate in the intracellular. 3-Methylcrotonoyl-CoA:carbon-dioxide ligase (ADP-forming) (EC 6.4.1.4), encoded by Marme_2209 or Marme_2211.
- H2O + 3-methylbut-2-enoyl-CoA <-> 3-hydroxyisovaleryl-CoA in the intracellular. 3-Hydroxyisopentyl-CoA hydro-lyase (EC 4.2.1.17), encoded by Marme_2899.
- H2O + 2-methylbut-2-enoyl-CoA <-> (2S,3S)-3-hydroxy-2-methylbutanoyl-CoA(4-) in the intracellular. (2S,3S)-3-Hydroxy-2-methylbutanoyl-CoA hydro-liase (EC 4.2.1.17), encoded by Marme_2899.
- H(+) + NADH(2-) + 2-methylacetoacetyl-CoA(4-) <-> (2S,3S)-3-hydroxy-2-methylbutanoyl-CoA(4-) + NAD(+) in the intracellular. (2S,3S)-3-hydroxy-2-methylbutanoyl-CoA:NAD+ oxidoreductase (EC 1.1.1.178, 1.1.1.35), encoded by Marme_2899.
- H(+) + NADH(2-) + Enzyme N6-(lipoyl)lysine <-> dihydrolipoylprotein + NAD(+) in the intracellular. enzyme N6-(dihydrolipoyl)lysine:NAD+ oxidoreductase (EC 1.8.1.4), encoded by Marme_0067 or Marme_1515 or Marme_1513 or Marme_1514 or Marme_2041 or Marme_2042.
- dihydrolipoylprotein + 2-methylbutanoyl-CoA <-> CoA + [Dihydrolipoyllysine-residue (2-methylpropanoyl)transferase] S-(2-methylbutanoyl)dihydrolipoyllysine in the intracellular. (S)-2-methylbutanoyl-CoA:enzyme N6-(dihydrolipoyl)lysine S-(2-methylbutanoyl)transferase (EC 2.3.1.168), encoded by Marme_0067 or Marme_1515.
- H(+) + [Dihydrolipoyllysine-residue (2-methylpropanoyl)transferase] S-(2-methylbutanoyl)dihydrolipoyllysine + Thiamine diphosphate <-> 2-Methyl-1-hydroxybutyl-TPP + Enzyme N6-(lipoyl)lysine in the intracellular. R07604 (EC 1.2.4.4), encoded by Marme_0067 or Marme_1515.
- 2 H(+) + (S)-3-methyl-2-oxovalerate + Thiamine diphosphate <-> CO(2) + 2-Methyl-1-hydroxybutyl-TPP in the intracellular. R07603 (EC 1.2.4.4), encoded by Marme_0067 or Marme_1515.
- CoA + NAD(+) + (S)-methylmalonate semialdehyde <-> NADH(2-) + CO(2) + propionyl-CoA(4-) in the intracellular. (S)-Methylmalonate semialdehyde:NAD+ oxidoreductase (CoA-propanoylating) (EC 1.2.1.27), encoded by Marme_2351 or Marme_3441.
- 3-hydroxy-2-isobutyrate + NAD(+) <-> H(+) + NADH(2-) + (S)-methylmalonate semialdehyde in the intracellular. 3-Hydroxy-2-methylpropanoate:NAD+ oxidoreductase (EC 1.1.1.31, 1.1.1.35), encoded by Marme_2899 or MetaCyc_GCPW_964_MONOMER or MetaCyc_GCPW_3909_MONOMER.
- H2O + NAD(+) + (S)-methylmalonate semialdehyde <-> 2 H(+) + NADH(2-) + methylmalonate(2-) in the intracellular. (S)-Methylmalonate semialdehyde:NAD+ oxidoreductase (EC 1.2.1.3), encoded by Marme_1320.
- H(+) + NADH(2-) + NH4(+) + 4-methyl-2-oxopentanoate <-> L-leucine zwitterion + H2O + NAD(+) in the intracellular. L-leucine:NAD+ oxidoreductase (deaminating) (EC 1.4.1.9), encoded by Marme_0212.
- 4-methyl-2-oxopentanoate + L-glutamate <-> L-leucine zwitterion + 2-oxoglutarate in the intracellular. L-Leucine:2-oxoglutarate aminotransferase (EC 2.6.1.42, 2.6.1.6, 2.6.1.67), encoded by Marme_0212 or MetaCyc_GCPW_212_MONOMER.
- 3-methyl-2-oxobutanoate + L-glutamate <-> L-valine zwitterion + 2-oxoglutarate in the intracellular. L-Valine:2-oxoglutarate aminotransferase (EC 2.6.1.42, 2.6.1.6), encoded by Marme_0212 or Marme_2297 or MetaCyc_GCPW_212_MONOMER.
- 2-oxoglutarate + L-isoleucine zwitterion <-> (S)-3-methyl-2-oxovalerate + L-glutamate in the intracellular. L-Isoleucine:2-oxoglutarate aminotransferase (EC 2.6.1.42, 2.6.1.67), encoded by Marme_0212 or MetaCyc_GCPW_212_MONOMER.
- H2O + L-isoleucine zwitterion + dioxygen <-> NH4(+) + hydrogen peroxide + (S)-3-methyl-2-oxovalerate in the intracellular. L-Isoleucine:oxygen oxidoreductase (deaminating) (EC 1.4.3.2), encoded by Marme_0212.
- H(+) + NADH(2-) + NH4(+) + 3-methyl-2-oxobutanoate <-> L-valine zwitterion + H2O + NAD(+) in the intracellular. L-Valine:NAD+ oxidoreductase(deaminating) (EC 1.4.1.23, 1.4.1.9), encoded by Marme_0212 or Marme_2297.
- 2-oxoglutarate + (S)-3-aminoisobutyric acid zwitterion <-> L-glutamate + (S)-methylmalonate semialdehyde in the intracellular. L-3-amino-isobutanoate:2-oxoglutarate aminotransferase (EC 2.6.1.22), encoded by MetaCyc_GCPW_46_MONOMER.
- L-alanine zwitterion + (S)-methylmalonate semialdehyde <-> (S)-3-aminoisobutyric acid zwitterion + pyruvate in the intracellular. L-Alanine:3-oxopropanoate aminotransferase (EC 2.6.1.18), encoded by Marme_2927.
- H2O + methacrylyl-CoA <-> (S)-3-hydroxyisobutyryl-CoA in the intracellular. (S)-3-Hydroxyisobutyryl-CoA hydro-lyase (EC 4.2.1.17), encoded by Marme_2899.

Genes: Marme_0067, Marme_1515, Marme_1513, Marme_1514, Marme_2041, Marme_2042, Marme_0433, Marme_2212, MetaCyc_GCPW_2266_MONOMER, Marme_0434, Marme_0435, Marme_2210, MetaCyc_GCPW_2264_MONOMER, Marme_2209, Marme_2211, Marme_2899, Marme_0212, Marme_2297, MetaCyc_GCPW_212_MONOMER, MetaCyc_GCPW_964_MONOMER, MetaCyc_GCPW_3909_MONOMER, Marme_1320, Marme_2351, Marme_3441, Marme_2927, MetaCyc_GCPW_46_MONOMER